D-Alanine metabolism in Helicobacter pylori ELS37
Subsystem of Path2Models BMID000000141035, a genome-scale metabolic model of Helicobacter pylori ELS37. It holds 2 reactions and 2 genes.
The model assigns no subsystems; reactions are grouped by the KEGG pathway of their KEGG reaction, so a group may be only a fragment of its pathway. Arrows are two-way because the pipeline did not curate directions.

1. D-alanine:D-alanine ligase (ADP-forming), EC 6.3.2.4
   H(+) + D-alanyl-D-alanine + ADP + phosphate ⇌ 2 D-alanine zwitterion + ATP  (intracellular)
   Genes: HPELS_02840

2. alanine racemase, EC 5.1.1.1
   D-alanine zwitterion ⇌ L-alanine zwitterion  (intracellular)
   Genes: HPELS_01800

Genes: HPELS_02840, HPELS_01800